Toluene degradation in Sulfolobus solfataricus (strain ATCC 35092 / DSM 1617 / JCM 11322 / P2)
Subsystem of Path2Models BMID000000141612, a genome-scale metabolic model of Sulfolobus solfataricus (strain ATCC 35092 / DSM 1617 / JCM 11322 / P2). It holds 7 reactions and 7 genes.
The model assigns no subsystems; reactions are grouped by the KEGG pathway of their KEGG reaction, so a group may be only a fragment of its pathway. Arrows are two-way because the pipeline did not curate directions.

1. dienelactone hydrolase, EC 3.1.1.45
   H2O + 3-Chloro-2-methyldienelactone <-> H(+) + 3-chloro-2-methyl-maleylacetate  (intracellular)
   Genes: SSO_RS10155 [SSO2087]

2. dienelactone hydrolase, EC 3.1.1.-, 3.1.1.45
   H2O + 2-chloro-5-methyl-dienelactone <-> H(+) + 2-chloro-5-methyl-maleylacetate  (intracellular)
   Genes: SSO_RS10155 [SSO2087]

3. maleylacetate reductase, EC 1.3.1.32
   H(+) + NADH(2-) + 2-chloro-5-methyl-maleylacetate <-> H(+) + 5-Methylmaleylacetate + Cl(-) + NAD(+)  (intracellular)
   Genes: SSO_RS12105 [SSO2490]

4. maleylacetate reductase, EC 1.3.1.32
   H(+) + NADH(2-) + 5-Methylmaleylacetate <-> 2-Methyl-3-oxoadipate + NAD(+)  (intracellular)
   Genes: SSO_RS12105 [SSO2490]

5. Toluene,NADPH:oxogen oxidoreductase (3-hydroxylating), EC 1.14.13.-
   H2O + 3-phenylphenol + NADP(+) <-> H(+) + dioxygen + NADPH + toluene  (intracellular)
   Genes: SSO_RS06040 [SSO1227] or SSO_RS06045 [SSO1228] or SSO_RS06055 [SSO1230] or SSO_RS06060 [SSO1231] or SSO_RS06065 [SSO1233]

6. toluene, ferredoxin:oxygen oxidoreductase, EC 1.14.13.-, 1.14.15.-
   reduced ferredoxin + dioxygen + toluene <-> oxidized ferredoxin + H2O + benzyl alcohol  (intracellular)
   Genes: SSO_RS06040 [SSO1227] or SSO_RS06045 [SSO1228] or SSO_RS06055 [SSO1230] or SSO_RS06060 [SSO1231] or SSO_RS06065 [SSO1233]

7. R05666
   toluene <-> 4-methylphenol  (intracellular)
   Genes: SSO_RS06040 [SSO1227] or SSO_RS06045 [SSO1228] or SSO_RS06055 [SSO1230] or SSO_RS06060 [SSO1231] or SSO_RS06065 [SSO1233]

Genes: SSO_RS10155, SSO_RS12105, SSO_RS06040, SSO_RS06045, SSO_RS06055, SSO_RS06060, SSO_RS06065